One subsystem of Mada85 (Talon-Jost/SynCom), a genome-scale metabolic model of an organism or community that the file does not name: 19 reactions and 1 gene.

- H2O + Adenosine => Adenine + D-Ribose in the cytosol. Adenosine ribohydrolase (EC 3.2.2.1), encoded by gnl_DSMZ_unitig_0_quiver_consensus_3122201_3122692.
- H2O + Xanthosine <=> D-Ribose + XAN in the cytosol. Xanthosine ribohydrolase (EC 3.2.2.1), encoded by gnl_DSMZ_unitig_0_quiver_consensus_3122201_3122692.
- H2O + Nebularine <=> D-Ribose + Purine in the cytosol. N-D-ribosylpurine ribohydrolase (EC 3.2.2.1), encoded by gnl_DSMZ_unitig_0_quiver_consensus_3122201_3122692.
- H2O + Nebularine <=> Purine + beta-D-Ribofuranose in the cytosol. N-D-ribosylpurine ribohydrolase (EC 3.2.2.1), encoded by gnl_DSMZ_unitig_0_quiver_consensus_3122201_3122692.
- H2O + Adenosine <=> Adenine + beta-D-Ribofuranose in the cytosol. Adenosine ribohydrolase (EC 3.2.2.1), encoded by gnl_DSMZ_unitig_0_quiver_consensus_3122201_3122692.
- PRPP + Adenine => PPi + H+ + AMP in the cytosol. AMP:diphosphate phospho-D-ribosyltransferase (EC 2.4.2.8), no gene assigned.
- H2O + Guanosine <=> Guanine + beta-D-Ribofuranose in the cytosol. Guanosine ribohydrolase (EC 3.2.2.1), encoded by gnl_DSMZ_unitig_0_quiver_consensus_3122201_3122692.
- PRPP + Guanine => PPi + H+ + GMP in the cytosol. GMP:diphosphate 5-phospho-alpha-D-ribosyltransferase (EC 2.4.2.8), no gene assigned.
- H2O + Inosine <=> HYXN + beta-D-Ribofuranose in the cytosol. Inosine ribohydrolase (EC 3.2.2.1), encoded by gnl_DSMZ_unitig_0_quiver_consensus_3122201_3122692.
- PRPP + HYXN => PPi + H+ + IMP in the cytosol. IMP:diphosphate phospho-D-ribosyltransferase (EC 2.4.2.8), no gene assigned.
- H2O + Xanthosine <=> XAN + beta-D-Ribofuranose in the cytosol. Xanthosine ribohydrolase (EC 3.2.2.1), encoded by gnl_DSMZ_unitig_0_quiver_consensus_3122201_3122692.
- PRPP + XAN => PPi + H+ + XMP in the cytosol. XMP:pyrophosphate phosphoribosyltransferase (EC 2.4.2.8), no gene assigned.
- H2O + N-Ribosylnicotinamide => H+ + D-Ribose + Nicotinamide in the cytosol. N-Ribosylnicotinamide ribohydrolase (EC 3.2.2.1), encoded by gnl_DSMZ_unitig_0_quiver_consensus_3122201_3122692.
- H2O + Guanosine => D-Ribose + Guanine in the cytosol. Guanosine ribohydrolase (EC 3.2.2.1), encoded by gnl_DSMZ_unitig_0_quiver_consensus_3122201_3122692.
- H2O + Inosine => D-Ribose + HYXN in the cytosol. Inosine ribohydrolase (EC 3.2.2.1), encoded by gnl_DSMZ_unitig_0_quiver_consensus_3122201_3122692.
- PRPP + Mercaptopurine <=> PPi + 6-Thioinosine 5'-monophosphate in the cytosol. 6-thioinosine 5'-monophosphate:diphosphate phospho-D-ribosyltransferase (EC 2.4.2.8), no gene assigned.
- PRPP + 6-Methylmercaptopurine => PPi + 6-Methylthioinosine-5'-monophosphate in the cytosol. 6-methylthiopurine 5'-monophosphate ribonucleotide:diphosphate phospho-D-ribosyltransferase (EC 2.4.2.8), no gene assigned.
- PRPP + Thioguanine <=> PPi + 6-Thioguanosine monophosphate in the cytosol. 6-thioguanosine monophosphate:diphosphate phospho-D-ribosyltransferase (EC 2.4.2.8), no gene assigned.
- H2O + N-Ribosylnicotinamide => H+ + Nicotinamide + beta-D-Ribofuranose in the cytosol. N-ribosylnicotinamide ribohydrolase (EC 3.2.2.1), encoded by gnl_DSMZ_unitig_0_quiver_consensus_3122201_3122692.

Subsystem: guanine and guanosine salvage II